Cysteine and methionine metabolism in Lactobacillus rhamnosus (strain ATCC 53103 / GG)
Subsystem of Path2Models BMID000000142023, a genome-scale metabolic model of Lactobacillus rhamnosus (strain ATCC 53103 / GG). It holds 30 reactions and 33 genes.
The model assigns no subsystems; reactions are grouped by the KEGG pathway of their KEGG reaction, so a group may be only a fragment of its pathway. Arrows are two-way because the pipeline did not curate directions.

1. ATP:L-aspartate 4-phosphotransferase (MNXR861_i), EC 2.7.2.4
   ATP + L-aspartate(1-) <-> 4-phosphonato-L-aspartic acid(2-) + ADP  (intracellular)
   Genes: LGG_00113 or LGG_02156 or MetaCyc_GCGS_113_MONOMER or MetaCyc_GCGS_2128_MONOMER
   KEGG R00480

2. L-Aspartate-4-semialdehyde:NADP+ oxidoreductase (phosphorylating) (MNXR832_i), EC 1.2.1.11
   H(+) + 4-phosphonato-L-aspartic acid(2-) + NADPH <-> L-aspartate 4-semialdehyde + NADP(+) + phosphate  (intracellular)
   Genes: LGG_00115 or MetaCyc_GCGS_115_MONOMER
   KEGG R02291

3. L-Homoserine:NAD+ oxidoreductase (MNXR3044_i), EC 1.1.1.3
   H(+) + NADH(2-) + L-aspartate 4-semialdehyde <-> L-homoserine zwitterion + NAD(+)  (intracellular)
   Genes: LGG_02155
   KEGG R01773

4. L-homoserine:NADP+ oxidoreductase (MNXR3045_i), EC 1.1.1.3
   H(+) + L-aspartate 4-semialdehyde + NADPH <-> L-homoserine zwitterion + NADP(+)  (intracellular)
   Genes: LGG_02155 or MetaCyc_GCGS_2127_MONOMER
   KEGG R01775

5. Succinyl-CoA:L-homoserine O-succinyltransferase (MNXR3051_i), EC 2.3.1.46
   CoA + O-succinyl-L-homoserinate(1-) <-> L-homoserine zwitterion + succinyl-CoA(5-)  (intracellular)
   Genes: LGG_00567
   KEGG R01777

6. 3-Mercaptolactate:NAD+ oxidoreductase (MNXR31849_i), EC 1.1.1.27
   H(+) + NADH(2-) + 3-mercaptopyruvate <-> NAD(+) + 3-Mercaptolactate  (intracellular)
   Genes: LGG_00606 or LGG_02523 or LGG_02591
   KEGG R03104

7. Methylthioadenosine methylthioribohydrolase (MNXR55735_i), EC 3.2.2.16, 3.2.2.9
   adenine + 5-S-methyl-5-thio-alpha-D-ribofuranose <-> 5'-S-methyl-5'-thioadenosine + H2O  (intracellular)
   Genes: LGG_01299 or MetaCyc_GCGS_1289_MONOMER
   KEGG R01401

8. L-cystathionine L-homocysteine-lyase (deaminating; pyruvate-forming) (MNXR1361_i), EC 4.4.1.8
   H2O + L-cystathionine dizwitterion <-> homocysteine zwitterion + NH4(+) + pyruvate  (intracellular)
   Genes: LGG_00351 or LGG_00571 or LGG_00857
   KEGG R01286

9. 5-Methyltetrahydropteroyltri-L-glutamate:L-homocysteine S-methyltransferase (MNXR7613_i), EC 2.1.1.14
   homocysteine zwitterion + 5-methyltetrahydropteroyltri-L-glutamate(4-) <-> tetrahydropteroyltri-L-glutamate(4-) + L-methionine zwitterion  (intracellular)
   Genes: LGG_00597 or MetaCyc_GCGS_578_MONOMER
   KEGG R04405

10. R07396 (MNXR32571_i), EC 2.6.1.2, 2.6.1.42, 2.6.1.5, 2.6.1.57, 2.6.1.6, 2.6.1.73
   4-methylthio-2-oxobutanoate + L-glutamate <-> 2-oxoglutarate + L-methionine zwitterion  (intracellular)
   Genes: LGG_02924
   KEGG R07396

11. L-cysteate:2-oxoglutarate aminotransferase (MNXR31786_i), EC 2.6.1.1
   2-oxoglutarate + L-cysteate(1-) <-> 3-sulfonatopyruvate(2-) + L-glutamate  (intracellular)
   Genes: MetaCyc_GCGS_1475_MONOMER
   KEGG R02433

12. ATP:L-methionine S-adenosyltransferase (MNXR3487_i), EC 2.5.1.6
   H2O + ATP + L-methionine zwitterion <-> diphosphate(3-) + S-adenosyl-L-methionine + phosphate  (intracellular)
   Genes: LGG_00842 or MetaCyc_GCGS_838_MONOMER
   KEGG R00177

13. S-Adenosyl-L-methionine:L-homocysteine S-methyltransferase (MNXR2929_i), EC 2.1.1.-, 2.1.1.10
   H(+) + S-adenosyl-L-homocysteine + L-methionine zwitterion <-> homocysteine zwitterion + S-adenosyl-L-methionine  (intracellular)
   Genes: LGG_00597 or MetaCyc_GCGS_578_MONOMER
   KEGG R00650

14. S-Adenosyl-L-methionine:DNA (cytosine-5-)-methyltransferase (MNXR59724_i), EC 2.1.1.37
   H(+) + a DNA 5-methylcytosine + S-adenosyl-L-homocysteine <-> DNA-Cytosines + S-adenosyl-L-methionine  (intracellular)
   Genes: MetaCyc_GCGS_990_MONOMER or MetaCyc_GCGS_1021_MONOMER
   KEGG R04858

15. S-(5-deoxy-D-ribos-5-yl)-L-homocysteine homocysteine-lyase [(4S)-4,5-dihydroxypentan-2,3-dione-forming] (MNXR4623_i), EC 4.4.1.21
   homocysteine zwitterion + (S)-4,5-dihydroxypentane-2,3-dione <-> S-(5-deoxy-D-ribos-5-yl)-L-homocysteine zwitterion  (intracellular)
   Genes: LGG_00750 or MetaCyc_GCGS_734_MONOMER
   KEGG R01291

16. S-Adenosyl-L-homocysteine homocysteinylribohydrolase (MNXR579_i), EC 3.2.2.9
   adenine + S-(5-deoxy-D-ribos-5-yl)-L-homocysteine zwitterion <-> S-adenosyl-L-homocysteine + H2O  (intracellular)
   Genes: LGG_01299
   KEGG R00194

17. 5-Methyltetrahydrofolate:L-homocysteine S-methyltransferase (MNXR3495_i), EC 2.1.1.13, 2.1.1.14
   L-methionine zwitterion + (6S)-5,6,7,8-tetrahydrofolate <-> homocysteine zwitterion + 5-methyltetrahydrofolate(2-)  (intracellular)
   Genes: LGG_00597
   KEGG R00946

18. Trimethylaminoacetate:L-homosysteine S-methyltransferase (MNXR949_i), EC 2.1.1.5
   homocysteine zwitterion + betaine <-> N,N-dimethylglycine zwitterion + L-methionine zwitterion  (intracellular)
   Genes: LGG_00597
   KEGG R02821

19. L-Methionine:oxygen oxidoreductase (deaminating) (MNXR10201_i), EC 1.4.3.2
   H2O + dioxygen + L-methionine zwitterion <-> NH4(+) + hydrogen peroxide + 4-methylthio-2-oxobutanoate  (intracellular)
   Genes: LGG_02924
   KEGG R00648

20. L-Cystine L-Cysteine-lyase (deaminating) (MNXR1351_i), EC 4.4.1.1, 4.4.1.8
   H2O + L-cystine zwitterion <-> NH4(+) + pyruvate + 3-disulfanyl-L-alanine zwitterion  (intracellular)
   Genes: LGG_00351 or LGG_00571 or LGG_00857
   KEGG R02408

21. L-Cysteine hydrogen-sulfide-lyase (deaminating; pyruvate-forming) (MNXR32753_i), EC 4.1.99.1, 4.4.1.1, 4.4.1.8
   H2O + L-cysteine zwitterion <-> H(+) + NH4(+) + pyruvate + hydrogen sulfide  (intracellular)
   Genes: LGG_00351 or LGG_00571 or LGG_00857
   KEGG R00782

22. O3-acetyl-L-serine:hydrogen-sulfide 2-amino-2-carboxyethyltransferase (MNXR30965_i), EC 2.5.1.47, 2.5.1.49, 2.5.1.65, 4.2.99.8
   acetate + L-cysteine zwitterion <-> O-acetyl-L-serine zwitterion + hydrogen sulfide  (intracellular)
   Genes: LGG_00568 or MetaCyc_GCGS_550_MONOMER
   KEGG R00897

23. O3-Acetyl-L-serine acetate-lyase (adding hydrogen sulfide) (MNXR1354_i), EC 2.5.1.47, 2.5.1.48
   H(+) + S-sulfo-L-cysteine + acetate <-> trioxidosulfanidosulfate(1-) + O-acetyl-L-serine zwitterion  (intracellular)
   Genes: MetaCyc_GCGS_550_MONOMER
   KEGG R03132

24. acetyl-CoA:L-serine O-acetyltransferase (MNXR4808_i), EC 2.3.1.30
   CoA + O-acetyl-L-serine zwitterion <-> acetyl-CoA(4-) + L-serine  (intracellular)
   KEGG R00586

25. L-Serine hydro-lyase (MNXR4815_i), EC 4.3.1.17
   2-aminoacrylic acid + H2O <-> L-serine  (intracellular)
   Genes: LGG_01216 or LGG_01217
   KEGG R00590

26. L-serine hydro-lyase (adding homocysteine; L-cystathionine-forming) (MNXR1363_i), EC 4.2.1.22
   H2O + L-cystathionine dizwitterion <-> homocysteine zwitterion + L-serine  (intracellular)
   Genes: MetaCyc_GCGS_550_MONOMER
   KEGG R01290

27. O-Succinyl-L-homoserine succinate-lyase (deaminating; 2-oxobutanoate-forming) (MNXR4845_i), EC 2.5.1.48, 4.2.99.9
   H(+) + H2O + O-succinyl-L-homoserinate(1-) <-> 2 H(+) + NH4(+) + 2-oxobutanoate + succinate(2-)  (intracellular)
   Genes: MetaCyc_GCGS_549_MONOMER or MetaCyc_GCGS_554_MONOMER
   KEGG R00999

28. L-cystathionine cysteine-lyase (deaminating; 2-oxobutanoate-forming) (MNXR1358_i), EC 4.4.1.1
   H2O + L-cystathionine dizwitterion <-> NH4(+) + 2-oxobutanoate + L-cysteine zwitterion  (intracellular)
   KEGG R01001

29. O-Succinyl-L-homoserine succinate-lyase (adding cysteine) (MNXR4843_i), EC 2.5.1.48, 4.2.99.9
   H(+) + succinate(2-) + L-cystathionine dizwitterion <-> L-cysteine zwitterion + O-succinyl-L-homoserinate(1-)  (intracellular)
   Genes: MetaCyc_GCGS_549_MONOMER or MetaCyc_GCGS_554_MONOMER
   KEGG R03260

30. O-Acetyl-L-homoserine succinate-lyase (adding cysteine) (MNXR3488_i), EC 2.5.1.48, 2.5.1.49, 4.2.99.9
   H(+) + acetate + L-cystathionine dizwitterion <-> L-cysteine zwitterion + O-acetyl-L-homoserine zwitterion  (intracellular)
   Genes: MetaCyc_GCGS_554_MONOMER
   KEGG R03217

Genes: LGG_00113, LGG_02156, MetaCyc_GCGS_113_MONOMER, MetaCyc_GCGS_2128_MONOMER, LGG_00115, MetaCyc_GCGS_115_MONOMER, LGG_02155, MetaCyc_GCGS_2127_MONOMER, LGG_02924, LGG_01299, MetaCyc_GCGS_1289_MONOMER, LGG_00351, LGG_00571, LGG_00857, LGG_00597, MetaCyc_GCGS_578_MONOMER, LGG_00842, MetaCyc_GCGS_838_MONOMER, LGG_00750, MetaCyc_GCGS_734_MONOMER, LGG_00568, MetaCyc_GCGS_550_MONOMER, LGG_01216, LGG_01217, LGG_00606, LGG_02523, LGG_02591, LGG_00567, MetaCyc_GCGS_549_MONOMER, MetaCyc_GCGS_554_MONOMER, MetaCyc_GCGS_1475_MONOMER, MetaCyc_GCGS_990_MONOMER, MetaCyc_GCGS_1021_MONOMER